UDP-N-acetylmuramoyl-pentapeptide biosynthesis II (lysine-containing) in an organism or community that the file does not name
Subsystem of B_longum_NCC2705 (cumbof/muODE), a genome-scale metabolic model of an organism or community that the file does not name. It holds 12 reactions and 8 genes.

reaction | equation | compartment | EC | gene rule | PMID
rxn00193_c0: glutamate racemase | L-Glutamate <=> D-Glutamate | cytosol | 5.1.1.3 | NC_004307_2_86 | -
rxn02008_c0: UDP-N-acetylmuramoyl-L-alanine:D-glutamate ligase(ADP-forming) | ATP + D-Glutamate + UDP-N-acetylmuramoyl-L-alanine => H+ + ADP + Phosphate + UDP-N-acetylmuramoyl-L-alanyl-D-glutamate | cytosol | 6.3.2.9 | NC_004307_2_162 | -
rxn02009_c0: UDP-N-acetylmuramoyl-L-alanyl-D-glutamate:L-lysine gamma-ligase (ADP-forming) | ATP + L-Lysine + UDP-N-acetylmuramoyl-L-alanyl-D-glutamate => H+ + ADP + Phosphate + UDP-N-acetylmuramoyl-L-alanyl-D-glutamyl-L-lysine | cytosol | 6.3.2.7 | NC_004307_2_200 | -
rxn03140_c0: UDP-N-acetylmuramoyl-L-alanyl-D-glutamyl-L-lysine:alanyl-D-alanine ligase (ADP-forming) | ATP + Ala-Ala + UDP-N-acetylmuramoyl-L-alanyl-D-glutamyl-L-lysine => H+ + ADP + Phosphate + UDP-N-acetylmuramoyl-L-alanyl-D-glutamyl-L-lysyl-D-alanyl-D-alanine | cytosol | 6.3.2.10 | NC_004307_2_160 | -
rxn02010_c0: UDP-N-acetylmuramoyl-L-alanyl-D-glutamate:L-lysine ligase | ATP + L-Lysine + UDP-N-acetylmuramoyl-L-alanyl-D-glutamate => H+ + ADP + Phosphate + UDP-N-acetylmuramoyl-L-alanyl-gamma-D-glutamyl-L-lysine | cytosol | 6.3.2.7 | NC_004307_2_200 | -
rxn03141_c0: UDP-N-acetylmuramoyl-L-alanyl-D-glutamyl-L-lysine:alanyl-D-alanine | ATP + Ala-Ala + UDP-N-acetylmuramoyl-L-alanyl-gamma-D-glutamyl-L-lysine => H+ + ADP + Phosphate + UDPMurAc(oyl-L-Ala-D-gamma-Glu-L-Lys-D-Ala-D-Ala) | cytosol | 6.3.2.10 | NC_004307_2_160 | -
rxn00461_c0: Phosphoenolpyruvate:UDP-N-acetyl-D-glucosamine 1-carboxyvinyl-transferase | Phosphoenolpyruvate + UDP-N-acetylglucosamine => Phosphate + UDP-N-acetylglucosamine enolpyruvate | cytosol | 2.5.1.7 | NC_004307_2_1523 | -
rxn02284_c0: UDP-N-acetylmuramate:NADP+ oxidoreductase | H+ + NADH + UDP-N-acetylglucosamine enolpyruvate => NAD + UDP-MurNAc | cytosol | 1.3.1.98 | NC_004307_2_1584 | -
rxn02286_c0: UDP-N-acetylmuramate:L-alanine ligase (ADP-forming) | ATP + L-Alanine + UDP-MurNAc => H+ + ADP + Phosphate + UDP-N-acetylmuramoyl-L-alanine | cytosol | 6.3.2.8 | NC_004307_2_165 | -
rxn02285_c0: UDP-N-acetylmuramate:NADP+ oxidoreductase | H+ + NADPH + UDP-N-acetylglucosamine enolpyruvate => NADP + UDP-MurNAc | cytosol | 1.3.1.98 | NC_004307_2_1584 | -
rxn00851_c0: D-AlanineD-Alanine ligase (ADP-forming) | ATP + 2 D-Alanine => H+ + ADP + Phosphate + Ala-Ala | cytosol | 6.3.2.4 | NC_004307_2_1068 | -
rxn03164_c0: UDP-N-acetylmuramoyl-L-alanyl-D-glutamyl-meso-2,6-diaminoheptanedioate:D-alanyl-D-alanine ligase(ADP-forming) | ATP + Ala-Ala + UDP-N-acetylmuramoyl-L-alanyl-D-gamma-glutamyl-meso-2-6-diaminopimelate => H+ + ADP + Phosphate + UDP-N-acetylmuramoyl-L-alanyl-D-glutamyl-6-carboxy-L-lysyl-D-alanyl- D-alanine | cytosol | 6.3.2.10 | NC_004307_2_160 | -

Genes: NC_004307_2_86, NC_004307_2_1523, NC_004307_2_1068, NC_004307_2_162, NC_004307_2_200, NC_004307_2_1584, NC_004307_2_165, NC_004307_2_160